# Cardiolipin Biosynthesis CL(14:0/16:0/18:2(9Z,12Z)/22:1(13Z)) (SMP0096585, PW097608)

Organism: Drosophila melanogaster
Category: Metabolite Pathway / Metabolic

## Summary
Cardiolipin (CL) is an important component of the inner mitochondrial membrane where it constitutes about 20% of the total lipid composition. It is essential for the optimal function of numerous enzymes that are involved in mitochondrial energy metabolism (Wikipedia). Cardiolipin biosynthesis occurs mainly in the mitochondria, but there also exists an alternative synthesis route for CDP-diacylglycerol that takes place in the endoplasmic reticulum. This second route may supplement this pathway. All membrane-localized enzymes are coloured dark green in the image. First, dihydroxyacetone phosphate (or glycerone phosphate) from glycolysis is used by the cytosolic enzyme glycerol-3-phosphate dehydrogenase [NAD(+)] to synthesize sn-glycerol 3-phosphate. Second, the mitochondrial outer membrane enzyme glycerol-3-phosphate acyltransferase esterifies an acyl-group to the sn-1 position of sn-glycerol 3-phosphate to form 1-acyl-sn-glycerol 3-phosphate (lysophosphatidic acid or LPA). Third, the enzyme 1-acyl-sn-glycerol-3-phosphate acyltransferase converts LPA into phosphatidic acid (PA or 1,2-diacyl-sn-glycerol 3-phosphate) by esterifying an acyl-group to the sn-2 position of the glycerol backbone. PA is then transferred to the inner mitochondrial membrane to continue cardiolipin synthesis. Fourth, magnesium-dependent phosphatidate cytidylyltransferase catalyzes the conversion of PA into CDP-diacylglycerol. Fifth, CDP-diacylglycerol--glycerol-3-phosphate 3-phosphatidyltransferase synthesizes phosphatidylglycerophosphate (PGP). Sixth, phosphatidylglycerophosphatase and protein-tyrosine phosphatase dephosphorylates PGP to form phosphatidylglycerol (PG). Last, cardiolipin synthase catalyzes the synthesis of cardiolipin by transferring a phosphatidyl group from a second CDP-diacylglycerol to PG. It requires a divalent metal cation cofactor.

## Reactions
1. NADH + Dihydroxyacetone phosphate + Hydrogen Ion => NAD + Glycerol 3-phosphate; catalyst: Glycerol-3-phosphate dehydrogenase [NAD(+)], cytoplasmic (Gpdh)
2. Tetradecanoyl-CoA + Glycerol 3-phosphate => Coenzyme A + LPA(14:0/0:0); catalyst: BcDNA.GH07066 (mino)
3. Palmityl-CoA + LPA(14:0/0:0) => Coenzyme A + PA(14:0/16:0); catalyst: 1-acyl-sn-glycerol-3-phosphate acyltransferase (Agpat1)
4. Transport: PA(14:0/16:0) [Mitochondrial Outer Membrane] => PA(14:0/16:0) [Mitochondrial Inner Membrane]
5. Cytidine triphosphate + PA(14:0/16:0) => CDP-DG(14:0/16:0) + Pyrophosphate; catalyst: Phosphatidate cytidylyltransferase (CdsA-RA); EC 2.7.7.41
6. CDP-DG(14:0/16:0) + Glycerol 3-phosphate => PGP(14:0/16:0) + Cytidine monophosphate; catalyst: CDP-diacylglycerol--glycerol-3-phosphate 3-phosphatidyltransferase (PL D); EC 2.7.8.5
7. PGP(14:0/16:0) + Water => PG(14:0/16:0) + Phosphate; catalyst: Phosphatidylglycerophosphatase and protein-tyrosine phosphatase 1 (PTPMT1)
8. CDP-DG(18:2(9Z,12Z)/22:1(13Z)) + PG(14:0/16:0) => Cytidine monophosphate + CL(14:0/16:0/18:2(9Z,12Z)/22:1(13Z)); catalyst: Probable cardiolipin synthase (CMP-forming) (CLS)

## Linked pathways
Glycolysis via Dihydroxyacetone phosphate

## Proteins
Phosphatidate cytidylyltransferase (CdsA-RA, B6IDT4); BcDNA.GH07066 (mino, Q9Y137); 1-acyl-sn-glycerol-3-phosphate acyltransferase (Agpat1, Q9VYJ4); Glycerol-3-phosphate dehydrogenase [NAD(+)], cytoplasmic (Gpdh, Q9VML0); CDP-diacylglycerol--glycerol-3-phosphate 3-phosphatidyltransferase (PL D, Q9VE36); Phosphatidylglycerophosphatase and protein-tyrosine phosphatase 1 (PTPMT1, Q9VCI6); Probable cardiolipin synthase (CMP-forming) (CLS, Q9VBN4)

## Metabolites
CDP-DG(14:0/16:0); CDP-DG(18:2(9Z,12Z)/22:1(13Z)); CL(14:0/16:0/18:2(9Z,12Z)/22:1(13Z)); Coenzyme A; Cytidine monophosphate; Cytidine triphosphate; Dihydroxyacetone phosphate; Glycerol 3-phosphate; Hydrogen Ion; LPA(14:0/0:0); NAD; NADH; PA(14:0/16:0); PG(14:0/16:0); PGP(14:0/16:0); Palmityl-CoA; Phosphate; Pyrophosphate; Tetradecanoyl-CoA; Water

## References
PMID 21676256, PMID 22409430, PMID 21985965, PMID 10731132, PMID 12537568, PMID 12537572